SRR9220455.asm1 (Gibbons-Lab/2021_microbiome_course_data): Arginine and proline metabolism
Organism: an organism or community that the file does not name
57 reactions and 54 genes.
The model file names no subsystems; reactions are grouped by the subsystem or pathway that their identifiers have in BiGG, VMH, KEGG or MetaCyc, so a group may be only a fragment of its pathway.

reaction | equation | compartment | EC | gene rule | PMID
ACODA: Acetylornithine deacetylase | N2-Acetyl-L-ornithine + H2O -> Acetate + Ornithine | cytosol | 3.5.1.14, 3.5.1.16 | k141_22_164 or k141_36_91 | -
OCBT: Ornithine carbamoyltransferase | Carbamoyl phosphate + Ornithine <-> L-Citrulline + H+ + Phosphate | cytosol | 2.1.3.3 | k141_89_21 | -
ARGSS: Argininosuccinate synthase | L-Aspartate + ATP + L-Citrulline -> AMP + N(omega)-(L-Arginino)succinate + H+ + Diphosphate | cytosol | 6.3.4.5 | k141_119_95 or k141_36_94 | -
ARGSL: Argininosuccinate lyase | N(omega)-(L-Arginino)succinate <-> L-Arginine + Fumarate | cytosol | 4.3.2.1 | k141_119_95 or k141_36_94 | -
ARGDC: Arginine decarboxylase | L-Arginine + H+ -> Agmatine + CO2 | cytosol | 4.1.1.19 | k141_33_114 or k141_65_209 | -
AGMT: Agmatinase | Agmatine + H2O -> Putrescine + Urea | cytosol | 3.5.3.11 | k141_65_211 | -
PTRCTA: Putrescine Transaminase | 2-Oxoglutarate + Putrescine -> 4-Aminobutanal + L-Glutamate | cytosol | 2.6.1.29, 2.6.1.82 | k141_65_506 or k141_65_54 | -
ABUTD: Aminobutyraldehyde dehydrogenase | 4-Aminobutanal + H2O + NAD+ -> 4-Aminobutanoate + 2 H+ + NADH | cytosol | 1.2.1.-, 1.2.1.19, 1.2.1.3 | k141_109_29 or k141_22_138 or k141_95_96 or k141_98_22 | -
ABTA: 4-aminobutyrate transaminase | 4-Aminobutanoate + 2-Oxoglutarate -> L-Glutamate + Succinic semialdehyde | cytosol | 2.6.1.19 | k141_22_140 or k141_28_222 or k141_65_506 | -
ACGS: N-acetylglutamate synthase | Acetyl-CoA + L-Glutamate -> N-Acetyl-L-glutamate + CoA + H+ | cytosol | 2.3.1.1 | k141_65_353 or k141_98_16 | -
ACGK: Acetylglutamate kinase | N-Acetyl-L-glutamate + ATP -> N-Acetyl-L-glutamyl 5-phosphate + ADP | cytosol | 2.7.2.8 | k141_36_93 | -
AGPR: N-acetyl-g-glutamyl-phosphate reductase | N-Acetyl-L-glutamate 5-semialdehyde + NADP+ + Phosphate <-> N-Acetyl-L-glutamyl 5-phosphate + H+ + NADPH | cytosol | 1.2.1.38 | k141_36_92 | -
ACOTA: Acetylornithine transaminase | N2-Acetyl-L-ornithine + 2-Oxoglutarate <-> N-Acetyl-L-glutamate 5-semialdehyde + L-Glutamate | cytosol | 2.6.1.11 | k141_22_140 or k141_28_222 or k141_34_174 or k141_65_506 or k141_65_54 | -
NACODA: N-acetylornithine deacetylase | N-Acetyl-L-glutamate 5-semialdehyde + H2O -> Acetate + L-Glutamate 5-semialdehyde | cytosol | - | k141_36_91 | -
ORNTA: Ornithine transaminase | 2-Oxoglutarate + Ornithine <-> L-Glutamate 5-semialdehyde + L-Glutamate | cytosol | 2.6.1.13 | k141_28_222 or k141_34_174 or k141_65_54 | -
GLU5K: Glutamate 5-kinase | ATP + L-Glutamate -> ADP + L-Glutamate 5-phosphate | cytosol | 2.7.2.11 | k141_123_17 or k141_123_18 | -
G5SD: Glutamate-5-semialdehyde dehydrogenase | L-Glutamate 5-phosphate + H+ + NADPH -> L-Glutamate 5-semialdehyde + NADP+ + Phosphate | cytosol | 1.2.1.41 | k141_123_18 | -
G5SD2: Glutamate 5 semialdehyde dehydrogenase | L-Glutamate 5-phosphate + H+ + NADH -> L-Glutamate 5-semialdehyde + NAD+ + Phosphate | cytosol | 1.2.1.41 | k141_123_18 | -
UNK3: 2-keto-4-methylthiobutyrate transamination | 2-keto-4-methylthiobutyrate + L-Glutamate -> 2-Oxoglutarate + L-Methionine | cytosol | 2.6.1.5, 2.6.1.57 | k141_33_48 | -
EHGLAT: L erythro 4 Hydroxyglutamate2 oxoglutarate aminotransferase | 2-Oxoglutarate + L erythro 4 Hydroxyglutamate -> 4 Hydroxy 2 oxoglutarate + L-Glutamate | cytosol | 2.6.1.23 | k141_102_40 or k141_124_61 or k141_28_348 or k141_33_48 or k141_98_27 | -
SOTA: Succinylornithine transaminase | 2-Oxoglutarate + N2-Succinyl-L-ornithine -> L-Glutamate + N2-Succinyl-L-glutamate 5-semialdehyde | cytosol | 2.6.1.81 | k141_28_222 or k141_34_174 | -
SGSAD: Succinylglutamic semialdehyde dehydrogenase | H2O + NAD+ + N2-Succinyl-L-glutamate 5-semialdehyde -> 2 H+ + NADH + N2-Succinyl-L-glutamate | cytosol | 1.2.1.71 | k141_28_224 | -
SGDS: Succinylglutamate desuccinylase | H2O + N2-Succinyl-L-glutamate -> L-Glutamate + Succinate | cytosol | 3.5.1.96 | k141_28_226 | -
SSALx: Succinate-semialdehyde dehydrogenase (NAD) | H2O + NAD+ + Succinic semialdehyde -> 2 H+ + NADH + Succinate | cytosol | 1.2.1.16, 1.2.1.24 | k141_22_74 or k141_30_22 or k141_65_507 or k141_65_7 | -
SSALy: Succinate-semialdehyde dehydrogenase (NADP) | H2O + NADP+ + Succinic semialdehyde -> 2 H+ + NADPH + Succinate | cytosol | 1.2.1.16, 1.2.1.79 | k141_102_188 or k141_22_74 or k141_30_22 or k141_65_507 | -
SPMS: Spermidine synthase | S-Adenosylmethioninamine + Putrescine -> 5-Methylthioadenosine + H+ + Spermidine | cytosol | 2.5.1.16 | k141_89_293 | -
MTAN: Methylthioadenosine nucleosidase | 5-Methylthioadenosine + H2O -> 5-Methylthio-D-ribose + Adenine | cytosol | 3.2.2.16, 3.2.2.9 | k141_89_331 | -
MTRK: 5-methylthioribose kinase | 5-Methylthio-D-ribose + ATP -> 5-Methylthio-5-deoxy-D-ribose 1-phosphate + ADP + H+ | cytosol | 2.7.1.100 | - | -
MTRI: 5-methylthioribose-1-phosphate isomerase | 5-Methylthio-5-deoxy-D-ribose 1-phosphate <-> 5-Methylthio-5-deoxy-D-ribulose 1-phosphate | cytosol | 5.3.1.23 | - | -
MDRPD: 5-Methylthio-5-deoxy-D-ribulose 1-phosphate dehydratase | 5-Methylthio-5-deoxy-D-ribulose 1-phosphate -> 2,3-diketo-5-methylthio-1-phosphopentane + H2O | cytosol | 4.2.1.109 | - | -
GSPMDS: Glutathionylspermidine synthetase | ATP + Reduced glutathione + Spermidine -> ADP + Glutathionylspermidine + H+ + Phosphate | cytosol | 6.3.1.8, 6.3.1.9 | k141_65_133 | -
GSPMDA: Glutathionylspermidine amidase | Glutathionylspermidine + H2O -> Reduced glutathione + Spermidine | cytosol | 3.5.1.-, 3.5.1.78 | k141_65_133 | -
ARGR: Arginine racemase | L-Arginine <-> D-Arginine | cytosol | - | k141_33_47 | -
AST: Arginine succinyltransferase | L-Arginine + Succinyl-CoA -> CoA + H+ + N2-Succinyl-L-arginine | cytosol | 2.3.1.109 | k141_28_223 | -
SADH: Succinylarginine dihydrolase | 2 H2O + 2 H+ + N2-Succinyl-L-arginine -> CO2 + 2 Ammonium + N2-Succinyl-L-ornithine | cytosol | 3.5.3.23 | k141_28_225 | -
OCBT2i: Ornithine carbamoyltransferase  catabolic | L-Citrulline + H+ + Phosphate -> Carbamoyl phosphate + Ornithine | cytosol | - | k141_89_21 | -
ORNDC: Ornithine Decarboxylase | H+ + Ornithine -> CO2 + Putrescine | cytosol | 4.1.1.17 | k141_65_181 or k141_65_332 | -
ADMDC: Adenosylmethionine decarboxylase | S-Adenosyl-L-methionine + H+ -> S-Adenosylmethioninamine + CO2 | cytosol | 4.1.1.50 | k141_89_292 | -
AMPTASEPG: Aminopeptidase (pro-gly) | H2O + L-Prolinylglycine -> Glycine + L-Proline | cytosol | - | k141_102_261 or k141_123_12 or k141_124_65 or k141_89_27 | -
PROD2: Proline dehydrogenase | FAD + L-Proline -> 1-Pyrroline-5-carboxylate + FADH2 + H+ | cytosol | 1.5.-.-, 1.5.99.8 | k141_20_10 | -
P5CD: 1-pyrroline-5-carboxylate dehydrogenase | 1-Pyrroline-5-carboxylate + 2 H2O + NAD+ -> L-Glutamate + H+ + NADH | cytosol | 1.2.1.88, 1.5.1.12 | k141_20_10 | -
P5CR: Pyrroline-5-carboxylate reductase | 1-Pyrroline-5-carboxylate + 2 H+ + NADPH -> NADP+ + L-Proline | cytosol | 1.5.1.2 | k141_122_163 | -
PROD3: Proline dehydrogenase (q8) | L-Proline + Ubiquinone-8 -> 1-Pyrroline-5-carboxylate + H+ + Ubiquinol-8 | cytosol | - | k141_20_10 | -
P5CRx: Pyrroline-5-carboxylate reductase(nadh) | 1-Pyrroline-5-carboxylate + 2 H+ + NADH -> NAD+ + L-Proline | cytosol | 1.5.1.2, 1.5.99.8 | k141_122_163 | -
PROR | L-Proline <-> D-Proline + H+ | cytosol | - | k141_105_3 | -
ARGDCpp: Arginine decarboxylase | L-Arginine + H+ -> Agmatine + CO2 | periplasm | 4.1.1.19 | k141_65_209 | -
CBPS: Carbamoyl-phosphate synthase (glutamine-hydrolysing) | 2 ATP + L-Glutamine + H2O + Bicarbonate -> 2 ADP + Carbamoyl phosphate + L-Glutamate + 2 H+ + Phosphate | cytosol | 6.3.5.5 | k141_89_15 or k141_89_208 or k141_89_209 or (k141_89_208 and k141_89_209) | -
OARGDC: Oxoarginine decarboxylase | 2-Oxoarginine + H+ -> CO2 + 4-Guanidinobutanal | cytosol | 4.1.1.75 | - | -
GDBTALDH: 4 Guanidinobutanoate | 4-Guanidinobutanal + H2O + NAD+ -> 4 Guanidinobutanoate + 2 H+ + NADH | cytosol | 1.2.1.54 | k141_22_138 | -
GUDBUTNAH: 4-Guanidinobutanoate amidinohydrolase | 4 Guanidinobutanoate + H2O -> 4-Aminobutanoate + Urea | cytosol | 3.5.3.7 | k141_65_211 | -
HPROa: L hydroxyproline reductase  NAD | L 1 Pyrroline 3 hydroxy 5 carboxylate + 2 H+ + NADH -> Trans 4 Hydroxy L proline + NAD+ | cytosol | 1.5.1.12, 1.5.1.2 | k141_122_163 | -
HPROb: L hydroxyproline reductase  NADP | L 1 Pyrroline 3 hydroxy 5 carboxylate + 2 H+ + NADPH <-> Trans 4 Hydroxy L proline + NADP+ | cytosol | 1.5.1.12, 1.5.1.2 | k141_122_163 | -
HPROx: Trans-4-Hydroxy-L-proline:NAD+ 5-oxidoreductase Arginine and proline metabolism EC:1.5.1.2 | Trans 4 Hydroxy L proline + NAD+ <-> L 1 Pyrroline 3 hydroxy 5 carboxylate + 2 H+ + NADH | cytosol | 1.5.1.12, 1.5.1.2 | k141_20_10 | -
PHCD: L-1-pyrroline-3-hydroxy-5-carboxylate dehydrogenase | L 1 Pyrroline 3 hydroxy 5 carboxylate + 2 H2O + NAD+ -> L erythro 4 Hydroxyglutamate + H+ + NADH | cytosol | 1.2.1.88, 1.5.1.12 | k141_20_10 | -
PY5CCR | L 1 Pyrroline 3 hydroxy 5 carboxylate + NADH + 2 H+ -> Trans 4 Hydroxy L proline + NAD+ | cytosol | - | k141_122_163 | -
PY5CCR2 | L 1 Pyrroline 3 hydroxy 5 carboxylate + NADPH + 2 H+ -> Trans 4 Hydroxy L proline + NADP+ | cytosol | - | k141_122_163 | -
PY5CDHE | L 1 Pyrroline 3 hydroxy 5 carboxylate + 2 H2O + NADP+ -> L erythro 4 Hydroxyglutamate + H+ + NADPH | cytosol | - | k141_20_10 | -